One subsystem of 180295.0 (lanl/friendlyNets), a genome-scale metabolic model of Atopostipes suicloacalis: 24 reactions and 10 genes.
The model file names no subsystems; reactions are grouped by the subsystem or pathway that their identifiers have in BiGG, VMH, KEGG or MetaCyc, so a group may be only a fragment of its pathway.

1. (3R)-3-Hydroxybutanoyl-[acyl-carrier-protein] hydro-lyase, EC 2.3.1.85, 2.3.1.86, 4.2.1.58
   (R)-3-Hydroxyoctanoyl-[acyl-carrier protein] <=> (2E)-Octenoyl-[acp] + H2O  (cytosol)
   Genes: SHE55279.1

2. (3R)-3-Hydroxybutanoyl-[acyl-carrier-protein] hydro-lyase, EC 4.2.1.58
   (R)-3-Hydroxybutanoyl-[acyl-carrier protein] <=> But-2-enoyl-[acyl-carrier protein] + H2O  (cytosol)
   Genes: SHE55279.1

3. (3R)-3-Hydroxypalmitoyl-[acyl-carrier-protein] hydro-lyase, EC 2.3.1.85, 2.3.1.86, 4.2.1.59
   HMA <=> (2E)-Tetradecenoyl-[acp] + H2O  (cytosol)
   Genes: SHE55279.1

4. (3R)-3-Hydroxypalmitoyl-[acyl-carrier-protein]:NADP+ oxidoreductase, EC 1.1.1.100, 2.3.1.85, 2.3.1.86
   R-3-hydroxypalmitoyl-acyl-carrierprotein- + NADP <=> 3-oxohexadecanoyl-acp + NADPH  (cytosol)
   Genes: SHE55186.1

5. (3R)-3-Hydroxydodecanoyl-[acyl-carrier-protein]:NADP+ oxidoreductase, EC 1.1.1.100, 2.3.1.85, 2.3.1.86
   D-3-Hydroxydodecanoyl-[acp] + NADP <=> NADPH + 3-oxododecanoyl-acp  (cytosol)
   Genes: SHE55186.1

6. (3R)-3-Hydroxydecanoyl-[acyl-carrier-protein]:NADP+ oxidoreductase, EC 1.1.1.100, 2.3.1.85, 2.3.1.86
   (R)-3-Hydroxydecanoyl-[acyl-carrier protein] + NADP <=> 3-oxodecanoyl-acp + NADPH + H+  (cytosol)
   Genes: SHE55186.1

7. (3R)-3-Hydroxyhexanoyl-[acyl-carrier-protein]:NADP+ oxidoreductase, EC 1.1.1.100, 2.3.1.85, 2.3.1.86
   D-3-Hydroxyhexanoyl-[acp] + NADP <=> NADPH + 3-Oxohexanoyl-[acp]  (cytosol)
   Genes: SHE55186.1

8. (3R)-3-Hydroxybutanoyl-[acyl-carrier-protein] hydro-lyase, EC 2.3.1.85, 2.3.1.86, 4.2.1.58
   D-3-Hydroxyhexanoyl-[acp] <=> (2E)-Hexenoyl-[acp] + H2O  (cytosol)
   Genes: SHE55279.1

9. (3R)-3-Hydroxybutanoyl-[acyl-carrier protein]:NADP+ oxidoreductase, EC 1.1.1.100, 2.3.1.85, 2.3.1.86
   NADP + (R)-3-Hydroxybutanoyl-[acyl-carrier protein] <=> NADPH + Acetoacetyl-ACP  (cytosol)
   Genes: SHE55186.1

10. Palmitate:CoA ligase (AMP-forming), EC 6.2.1.3
   ATP + CoA + Palmitate => Palmitoyl-CoA + PPi + AMP + H+  (cytosol)
   Genes: SHE31195.1

11. (3R)-3-Hydroxytetradecanoyl-[acyl-carrier-protein]:NADP+ oxidoreductase, EC 1.1.1.100, 2.3.1.85, 2.3.1.86
   NADP + HMA <=> NADPH + 3-oxotetradecanoyl-acp  (cytosol)
   Genes: SHE55186.1

12. (3R)-3-Hydroxybutanoyl-[acyl-carrier-protein] hydro-lyase, EC 2.3.1.85, 2.3.1.86, 4.2.1.58
   D-3-Hydroxydodecanoyl-[acp] <=> (2E)-Dodecenoyl-[acp] + H2O  (cytosol)
   Genes: SHE55279.1

13. Acetyl-CoA:carbon-dioxide ligase (ADP-forming), EC 6.4.1.2
   ATP + Acetyl-CoA + H2CO3 => ADP + Phosphate + H+ + Malonyl-CoA  (cytosol)
   Genes: SHE55375.1 or SHE55339.1

14. Malonyl-CoA:[acyl-carrier-protein] S-malonyltransferase, EC 2.3.1.39, 2.3.1.85, 2.3.1.86
   H+ + Malonyl-CoA + ACP <=> CoA + Malonyl-acyl-carrierprotein-  (cytosol)
   Genes: SHE55155.1 or SHF15191.1 or SHE55097.1

15. butyryl-[acyl-carrier protein]:malonyl-[acyl-carrier-protein] C-acyltransferase (decarboxylating), EC 2.3.1.179, 2.3.1.180, 2.3.1.41
   Butyryl-ACP + Malonyl-acyl-carrierprotein- => 3-Oxohexanoyl-[acp] + ACP + CO2  (cytosol)
   Genes: SHE55212.1

16. acetyl-CoA:[acyl-carrier-protein] S-acetyltransferase, EC 2.3.1.179, 2.3.1.180, 2.3.1.38
   Acetyl-CoA + ACP <=> CoA + Acetyl-ACP  (cytosol)
   Genes: SHF15191.1 or SHE55097.1

17. Acyl-[acyl-carrier-protein]:malonyl-[acyl-carrier-protein] C-acyltransferase (decarboxylating), EC 2.3.1.179, 2.3.1.180, 2.3.1.41
   Acetyl-ACP + Malonyl-acyl-carrierprotein- => CO2 + Acetoacetyl-ACP + ACP  (cytosol)
   Genes: SHE55212.1

18. hexanoyl-[acyl-carrier protein]:malonyl-[acyl-carrier-protein] C-acyltransferase (decarboxylating), EC 2.3.1.179, 2.3.1.180, 2.3.1.41
   Hexanoyl-ACP + H+ + Malonyl-acyl-carrierprotein- => 3-oxooctanoyl-acp + CO2 + ACP  (cytosol)
   Genes: SHE55212.1

19. (3R)-3-Hydroxyoctanoyl-[acyl-carrier-protein]:NADP+ oxidoreductase, EC 1.1.1.100, 2.3.1.85, 2.3.1.86
   NADP + (R)-3-Hydroxyoctanoyl-[acyl-carrier protein] <=> NADPH + H+ + 3-oxooctanoyl-acp  (cytosol)
   Genes: SHE55186.1

20. FabH, EC 2.3.1.180
   Acetyl-CoA + Malonyl-acyl-carrierprotein- => Acetoacetyl-ACP + CoA + CO2  (cytosol)
   Genes: SHE55068.1

21. Decanoyl-[acyl-carrier protein]:malonyl-[acyl-carrier-protein] C-acyltransferase (decarboxylating), EC 2.3.1.179, 2.3.1.180, 2.3.1.41
   Decanoyl-ACP + Malonyl-acyl-carrierprotein- => 3-oxododecanoyl-acp + CO2 + ACP  (cytosol)
   Genes: SHE55212.1

22. dodecanoyl-[acyl-carrier-protein]:malonyl-[acyl-carrier-protein] C-acyltransferase (decarboxylating), EC 2.3.1.179, 2.3.1.180, 2.3.1.41
   Dodecanoyl-ACP + Malonyl-acyl-carrierprotein- => 3-oxotetradecanoyl-acp + CO2 + ACP  (cytosol)
   Genes: SHE55212.1

23. Tetradecanoyl-[acyl-carrier protein]:malonyl-[acyl-carrier-protein] C-acyltransferase (decarboxylating), EC 2.3.1.179, 2.3.1.180, 2.3.1.41
   Myristoyl-ACP + Malonyl-acyl-carrierprotein- => CO2 + 3-oxohexadecanoyl-acp + ACP  (cytosol)
   Genes: SHE55212.1

24. Octanoyl-[acyl-carrier protein]:malonyl-[acyl-carrier-protein] C-acyltransferase (decarboxylating), EC 2.3.1.179, 2.3.1.180, 2.3.1.41
   Octanoyl-ACP + Malonyl-acyl-carrierprotein- => CO2 + 3-oxodecanoyl-acp + ACP  (cytosol)
   Genes: SHE55212.1

Genes: SHE55279.1, SHE55212.1, SHE55068.1, SHE55186.1, SHE55155.1, SHF15191.1, SHE55097.1, SHE31195.1, SHE55375.1, SHE55339.1

Subsystem: Fatty acid biosynthesis